Automatically generated from KEGG database (eljungqvist/eciGEL): Valine, leucine and isoleucine degradation, Glyoxylate and dicarboxylate metabolism, Propanoate metabolism, Carbon fixation pathways in prokaryotes
Organism: an organism or community that the file does not name
10 reactions and 7 genes.

1. propanoyl-CoA:carbon-dioxide ligase (ADP-forming), EC 6.4.1.3
   ATP + Propanoyl-CoA + HCO3- => ADP + Orthophosphate + H+ + (S)-Methylmalonyl-CoA  (cytosol)
   Genes: IB49_18380
   Note: Included by getKEGGModelForOrganism (using HMMs)

2. Methylmalonyl-CoA epimerase (reversible), EC 5.1.99.1
   (S)-Methylmalonyl-CoA => (R)-Methylmalonyl-CoA  (cytosol)
   Genes: IB49_03535
   Note: Included by getKEGGModelForOrganism (using HMMs)

3. (R)-Methylmalonyl-CoA CoA-carbonylmutase, EC 5.4.99.2
   (R)-Methylmalonyl-CoA => Succinyl-CoA  (cytosol)
   Genes: IB49_03630
   Note: Included by getKEGGModelForOrganism (using HMMs)

4. (R)-Methylmalonyl-CoA CoA-carbonylmutase (reversible), EC 5.4.99.2
   Succinyl-CoA => (R)-Methylmalonyl-CoA  (cytosol)
   Genes: IB49_03630
   Note: Included by getKEGGModelForOrganism (using HMMs)

5. (R)-Methylmalonyl-CoA CoA-carbonylmutase, EC 5.4.99.2
   (R)-Methylmalonyl-CoA => Succinyl-CoA  (cytosol)
   Genes: IB49_03635
   Note: Included by getKEGGModelForOrganism (using HMMs)

6. (R)-Methylmalonyl-CoA CoA-carbonylmutase (reversible), EC 5.4.99.2
   Succinyl-CoA => (R)-Methylmalonyl-CoA  (cytosol)
   Genes: IB49_03635
   Note: Included by getKEGGModelForOrganism (using HMMs)

7. Methylmalonyl-CoA epimerase, EC 5.1.99.1
   (R)-Methylmalonyl-CoA => (S)-Methylmalonyl-CoA  (cytosol)
   Genes: IB49_03535
   Note: Included by getKEGGModelForOrganism (using HMMs)

8. propanoyl-CoA:carbon-dioxide ligase (ADP-forming), EC 6.4.1.3
   ATP + Propanoyl-CoA + HCO3- => ADP + Orthophosphate + H+ + (S)-Methylmalonyl-CoA  (cytosol)
   Genes: IB49_18360
   Note: Included by getKEGGModelForOrganism (using HMMs)

9. propanoyl-CoA:carbon-dioxide ligase (ADP-forming), EC 6.4.1.3
   ATP + Propanoyl-CoA + HCO3- => ADP + Orthophosphate + H+ + (S)-Methylmalonyl-CoA  (cytosol)
   Genes: IB49_03790
   Note: Included by getKEGGModelForOrganism (using HMMs)

10. propanoyl-CoA:carbon-dioxide ligase (ADP-forming), EC 6.4.1.3
   ATP + Propanoyl-CoA + HCO3- => ADP + Orthophosphate + H+ + (S)-Methylmalonyl-CoA  (cytosol)
   Genes: IB49_03530
   Note: Included by getKEGGModelForOrganism (using HMMs)